Pyruvate metabolism in Eubacterium ramulus ATCC 29099
Subsystem of Eubacterium_ramulus_ATCC_29099_SEED_model (Waschina/gapseqEval), a genome-scale metabolic model of Eubacterium ramulus ATCC 29099. It holds 7 reactions and 12 genes.
The model file names no subsystems; reactions are grouped by the subsystem or pathway that their identifiers have in BiGG, VMH, KEGG or MetaCyc, so a group may be only a fragment of its pathway.

1. oxaloacetate carboxy lyase pyruvate forming, EC 1.1.1.38, 1.1.1.40, 4.1.1.112
   Oxaloacetate + H+ → CO2 + Pyruvate  (cytosol_0)
   Genes: fig|1256908.6.peg.2138 or fig|1256908.6.peg.2139

2. (S)-Lactate:ferricytochrome-c 2-oxidoreductase, EC 1.1.2.3
   2 Cytochrome c3+ + L-Lactate ⇌ Pyruvate + 2 H+ + 2 Cytochrome c2+  (cytosol_0)
   Genes: fig|1256908.6.peg.2934 or fig|1256908.6.peg.2653

3. ATP pyruvate phosphate phosphotransferase, EC 2.7.9.1
   ATP + Phosphate + Pyruvate ⇌ PPi + AMP + Phosphoenolpyruvate + 2 H+  (cytosol_0)
   Genes: fig|1256908.6.peg.2259

4. Acetyl-CoA:formate C-acetyltransferase, EC 2.3.1.54
   Acetyl-CoA + Formate ⇌ CoA + Pyruvate  (cytosol_0)
   Genes: fig|1256908.6.peg.573 or fig|1256908.6.peg.572

5. diphosphate acetate phosphotransferase, EC 2.7.2.12
   PPi + Acetate ⇌ Phosphate + Acetylphosphate  (cytosol_0)
   Genes: fig|1256908.6.peg.2325 or fig|1256908.6.peg.2996

6. (S)-Malate:NADP+ oxidoreductase(oxaloacetate-decarboxylating), EC 1.1.1.40
   NADP + L-Malate → NADPH + CO2 + Pyruvate  (cytosol_0)
   Genes: fig|1256908.6.peg.1182 or fig|1256908.6.peg.2417

7. S lactate acetaldehyde lyase formate forming, EC 4.1.2.36
   L-Lactate ⇌ Formate + Acetaldehyde  (cytosol_0)
   Genes: fig|1256908.6.peg.174